Cardiolipin Biosynthesis CL(15:1(9Z)/15:1(9Z)/16:1(9Z)/24:1(9Z)) (PW012272)

Organism: Saccharomyces cerevisiae S288C
Source: YMDB

Reactions of these enzymes among the pathway's metabolites:
1. PA(15:1(9Z)/15:1(9Z)) + Hydrogen Ion + Cytidine triphosphate => Pyrophosphate + CDP-DG(15:1(9Z)/15:1(9Z)); enzyme: Phosphatidate cytidylyltransferase (CDS1), Phosphatidate cytidylyltransferase, mitochondrial (TAM41)
2. CDP-DG(15:1(9Z)/15:1(9Z)) + Glycerol 3-phosphate => PGP(15:1(9Z)/15:1(9Z)) + Hydrogen Ion + Cytidine monophosphate; enzyme: CDP-diacylglycerol--glycerol-3-phosphate 3-phosphatidyltransferase (PGS1)
3. PGP(15:1(9Z)/15:1(9Z)) + Water => Phosphate + PG(15:1(9Z)/15:1(9Z)); enzyme: Phosphatidylglycerophosphatase GEP4, mitochondrial (GEP4)
4. PG(15:1(9Z)/15:1(9Z)) + CDP-DG(16:1(9Z)/24:1(9Z)) => Cytidine monophosphate + Hydrogen Ion + CL(15:1(9Z)/15:1(9Z)/16:1(9Z)/24:1(9Z)); enzyme: Cardiolipin synthase (CRD1)
5. CL(15:1(9Z)/15:1(9Z)/16:1(9Z)/24:1(9Z)) => 1-MLCL(0:0/16:0/16:0/16:0); enzyme: Cld1p (N1P9W4)
6. 2-MLCL(16:0/16:0/16:0/0:0) => CL(15:1(9Z)/15:1(9Z)/16:1(9Z)/24:1(9Z)); enzyme: Taz1p (N1NWI7)

Proteins:
Probable 1-acyl-sn-glycerol-3-phosphate acyltransferase (SLC1, YDL052C, P33333); Glycerol-3-phosphate O-acyltransferase 1 (GPT1, YBL011W, P32784); Glycerol-3-phosphate O-acyltransferase 2 (GPT2, YKR067W, P36148); Lysophospholipid acyltransferase (ALE1, YOR175C, Q08548); CDP-diacylglycerol--glycerol-3-phosphate 3-phosphatidyltransferase (PGS1, YCL004W, P25578); Phosphatidate cytidylyltransferase (CDS1, YBR029C, P38221); Cardiolipin synthase (CRD1, YDL142C, Q07560); Lipase 5 (TGL5, YOR081C, Q12043); Lipase 4 (TGL4, YKR089C, P36165); Phosphatidylglycerophosphatase GEP4, mitochondrial (GEP4, YHR100C, P38812); Taz1p (N1NWI7); Cld1p (N1P9W4); Mitochondrial distribution and morphology protein 35 (MDM35, YKL053C-A, O60200); Mitochondrial distribution and morphology protein 10 (MDM10, YAL010C, P18409); Maintenance of mitochondrial morphology protein 1 (MMM1, YLL006W, P41800); Mitochondrial distribution and morphology protein 34 (MDM34, YGL219C, P53083); Phosphatidate cytidylyltransferase, mitochondrial (TAM41, YGR046W, P53230); Protein UPS1, mitochondrial (UPS1, YLR193C, Q05776); Lysophosphatidic acid:oleoyl-CoA acyltransferase 1 (LOA1, YPR139C, Q06508); Mitochondrial distribution and morphology protein 12 (MDM12, YOL009C, Q92328)

Metabolites:
Coenzyme A; Glycerol 3-phosphate; Pyrophosphate; LPA(16:0/0:0); Cytidine triphosphate; Palmityl-CoA; Dihydroxyacetone phosphate; Cytidine monophosphate; NADPH; NADP; hexadec-2-enoyl-CoA; palmitoyl-CoA; hydron; water; phosphate; PA(16:0/16:1(9Z)); CL(15:1(9Z)/15:1(9Z)/16:1(9Z)/24:1(9Z)); 1-MLCL(0:0/16:0/16:0/16:0); 2-MLCL(16:0/16:0/16:0/0:0); CDP-DG(15:1(9Z)/15:1(9Z)); CDP-DG(16:1(9Z)/24:1(9Z)); PA(15:1(9Z)/15:1(9Z)); PGP(15:1(9Z)/15:1(9Z)); PG(15:1(9Z)/15:1(9Z)); Glycerone phosphate